A KEGG organism pathway
Organism: Dechloromonas sp. TW-R-39-2 (Prokaryotes > Bacteria > Betaproteobacteria > Dechloromonas)
Projected from a reference pathway through KEGG orthologs, so not all of it need apply to this organism.

[Reactions]
  D-Glucose 1-phosphate => dTDP-glucose. dTTP + D-Glucose 1-phosphate <=> Diphosphate + dTDP-glucose (R02328, EC 2.7.7.24). Catalysed by glucose-1-phosphate thymidylyltransferase: rfbA (GBK02_12570).
  dTDP-glucose => dTDP-4-oxo-6-deoxy-D-glucose. dTDP-glucose <=> dTDP-4-oxo-6-deoxy-D-glucose + H2O (R06513, EC 4.2.1.46). Catalysed by dTDP-glucose 4,6-dehydratase: rfbB (GBK02_12575).

The pathway described above: Acarbose and validamycin biosynthesis - Dechloromonas sp. TW-R-39-2
KEGG pathway dech00525
Class: Metabolism > Biosynthesis of other secondary metabolites
